Glycine, serine and threonine metabolism in an organism or community that the file does not name
Subsystem of Skeletal Muscle ['T1(81414)'] (ACabbia/tissueModels-distance), a genome-scale metabolic model of an organism or community that the file does not name. It holds 4 reactions and 6 genes.
The model file names no subsystems; reactions are grouped by the subsystem or pathway that their identifiers have in BiGG, VMH, KEGG or MetaCyc, so a group may be only a fragment of its pathway.

1. glycine hydroxymethyltransferase, reversible, mitochondrial, EC 2.1.2.1
   L-serine + (6S)-5,6,7,8-tetrahydrofolate(2-) <-> glycine + H2O + (6R)-5,10-methylenetetrahydrofolate(2-)  (mitochondrion)
   Genes: HGNC:10850 or HGNC:10852

2. 5-aminolevulinate synthase, EC 2.3.1.37
   glycine + H+ + succinyl-CoA(5-) -> 5-aminolevulinic acid + CO2 + coenzyme A(4-)  (mitochondrion)
   Genes: HGNC:396 or HGNC:397 or HGNC:4188

3. glycine oxidase, perixosomal, EC 1.4.3.19, 1.4.3.3
   glycine + H2O + dioxygen -> glyoxylate + hydrogen peroxide + ammonium  (peroxisome)

4. serine-pyruvate aminotransferase (irreversible), peroxisomal, EC 2.6.1.51
   pyruvate + L-serine -> L-alanine + 3-hydroxypyruvate  (peroxisome)
   Genes: HGNC:341

Genes: HGNC:396, HGNC:397, HGNC:4188, HGNC:10850, HGNC:10852, HGNC:341